# Fatty acid metabolism - Sphingopyxis sp. OPL5
KEGG pathway spog01212
Organism: Sphingopyxis sp. OPL5 (Prokaryotes > Bacteria > Alphaproteobacteria > Sphingopyxis)
Derived from the reference map by orthology, which does not show that the pathway is active here.
Only part of this genome's gene assignments is listed here.
Class: Pathway map

Fatty acid biosynthesis, elongation (module M00083, complete in this genome):
1. Acetyl-[acyl-carrier protein] + Malonyl-[acyl-carrier protein] => Acetoacetyl-[acp]. Acetyl-[acyl-carrier protein] + Malonyl-[acyl-carrier protein] <=> Acetoacetyl-[acp] + CO2 + Acyl-carrier protein (R04355, EC 2.3.1.179). Catalysed by 3-oxoacyl-[acyl-carrier-protein] synthase II: fabF (EEB18_004335).
2. Acetoacetyl-[acp] => (3R)-3-Hydroxybutanoyl-[acyl-carrier protein]. (3R)-3-Hydroxybutanoyl-[acyl-carrier protein] + NADP+ <=> Acetoacetyl-[acp] + NADPH + H+ (R04533, EC 1.1.1.100). Catalysed by 3-oxoacyl-[acyl-carrier protein] reductase: EEB18_007535.
3. (3R)-3-Hydroxybutanoyl-[acyl-carrier protein] => But-2-enoyl-[acyl-carrier protein]. (3R)-3-Hydroxybutanoyl-[acyl-carrier protein] <=> But-2-enoyl-[acyl-carrier protein] + H2O (R04428, EC 4.2.1.59). Catalysed by 3-hydroxyacyl-[acyl-carrier-protein] dehydratase: fabZ (EEB18_016880).
4. But-2-enoyl-[acyl-carrier protein] => Butyryl-[acp]. Butyryl-[acp] + NAD+ <=> But-2-enoyl-[acyl-carrier protein] + NADH + H+ (R04429, EC 1.3.1.9). Catalysed by enoyl-[acyl-carrier protein] reductase I: fabI (EEB18_005010). Alternatively: Butyryl-[acp] + NADP+ <=> But-2-enoyl-[acyl-carrier protein] + NADPH + H+ (R04430, EC 1.3.1.10). Catalysed by enoyl-[acyl-carrier protein] reductase I: fabI.
5. Butyryl-[acp] + Malonyl-[acyl-carrier protein] => 3-Oxohexanoyl-[acp]. Butyryl-[acp] + Malonyl-[acyl-carrier protein] <=> 3-Oxohexanoyl-[acp] + CO2 + Acyl-carrier protein (R04952, EC 2.3.1.179). Catalysed by 3-oxoacyl-[acyl-carrier-protein] synthase II: fabF.
6. 3-Oxohexanoyl-[acp] => (3R)-3-Hydroxyhexanoyl-[acyl-carrier protein]. (3R)-3-Hydroxyhexanoyl-[acyl-carrier protein] + NADP+ <=> 3-Oxohexanoyl-[acp] + NADPH + H+ (R04953, EC 1.1.1.100). Catalysed by 3-oxoacyl-[acyl-carrier protein] reductase: EEB18_007535.
7. (3R)-3-Hydroxyhexanoyl-[acyl-carrier protein] => trans-Hex-2-enoyl-[acp]. (3R)-3-Hydroxyhexanoyl-[acyl-carrier protein] <=> trans-Hex-2-enoyl-[acp] + H2O (R04954, EC 4.2.1.59). Catalysed by 3-hydroxyacyl-[acyl-carrier-protein] dehydratase: fabZ.
8. trans-Hex-2-enoyl-[acp] => Hexanoyl-[acp]. Hexanoyl-[acp] + NAD+ <=> trans-Hex-2-enoyl-[acp] + NADH + H+ (R04955, EC 1.3.1.9). Catalysed by enoyl-[acyl-carrier protein] reductase I: fabI. Alternatively: Hexanoyl-[acp] + NADP+ <=> trans-Hex-2-enoyl-[acp] + NADPH + H+ (R04956, EC 1.3.1.10). Catalysed by enoyl-[acyl-carrier protein] reductase I: fabI.
9. Hexanoyl-[acp] + Malonyl-[acyl-carrier protein] => 3-Oxooctanoyl-[acp]. Hexanoyl-[acp] + Malonyl-[acyl-carrier protein] <=> 3-Oxooctanoyl-[acp] + CO2 + Acyl-carrier protein (R04957, EC 2.3.1.179). Catalysed by 3-oxoacyl-[acyl-carrier-protein] synthase II: fabF.
10. 3-Oxooctanoyl-[acp] => (3R)-3-Hydroxyoctanoyl-[acyl-carrier protein]. (3R)-3-Hydroxyoctanoyl-[acyl-carrier protein] + NADP+ <=> 3-Oxooctanoyl-[acp] + NADPH + H+ (R04536, EC 1.1.1.100). Catalysed by 3-oxoacyl-[acyl-carrier protein] reductase: EEB18_007535.
11. (3R)-3-Hydroxyoctanoyl-[acyl-carrier protein] => trans-Oct-2-enoyl-[acp]. (3R)-3-Hydroxyoctanoyl-[acyl-carrier protein] <=> trans-Oct-2-enoyl-[acp] + H2O (R04537, EC 4.2.1.59). Catalysed by 3-hydroxyacyl-[acyl-carrier-protein] dehydratase: fabZ.
12. trans-Oct-2-enoyl-[acp] => Octanoyl-[acp]. Octanoyl-[acp] + NAD+ <=> trans-Oct-2-enoyl-[acp] + NADH + H+ (R04958, EC 1.3.1.9). Catalysed by enoyl-[acyl-carrier protein] reductase I: fabI. Alternatively: Octanoyl-[acp] + NADP+ <=> trans-Oct-2-enoyl-[acp] + NADPH + H+ (R04959, EC 1.3.1.10). Catalysed by enoyl-[acyl-carrier protein] reductase I: fabI.
13. Octanoyl-[acp] + Malonyl-[acyl-carrier protein] => 3-Oxodecanoyl-[acp]. Octanoyl-[acp] + Malonyl-[acyl-carrier protein] <=> 3-Oxodecanoyl-[acp] + CO2 + Acyl-carrier protein (R04960, EC 2.3.1.179). Catalysed by 3-oxoacyl-[acyl-carrier-protein] synthase II: fabF.
14. 3-Oxodecanoyl-[acp] => (3R)-3-Hydroxydecanoyl-[acyl-carrier protein]. (3R)-3-Hydroxydecanoyl-[acyl-carrier protein] + NADP+ <=> 3-Oxodecanoyl-[acp] + NADPH (R04534, EC 1.1.1.100). Catalysed by 3-oxoacyl-[acyl-carrier protein] reductase: EEB18_007535.
15. (3R)-3-Hydroxydecanoyl-[acyl-carrier protein] => trans-Dec-2-enoyl-[acp]. (3R)-3-Hydroxydecanoyl-[acyl-carrier protein] <=> trans-Dec-2-enoyl-[acp] + H2O (R04535, EC 4.2.1.59). Catalysed by 3-hydroxyacyl-[acyl-carrier-protein] dehydratase: fabZ.
16. trans-Dec-2-enoyl-[acp] => Decanoyl-[acp]. Decanoyl-[acp] + NAD+ <=> trans-Dec-2-enoyl-[acp] + NADH + H+ (R04961, EC 1.3.1.9). Catalysed by enoyl-[acyl-carrier protein] reductase I: fabI. Alternatively: Decanoyl-[acp] + NADP+ <=> trans-Dec-2-enoyl-[acp] + NADPH + H+ (R04962, EC 1.3.1.10). Catalysed by enoyl-[acyl-carrier protein] reductase I: fabI.
17. Decanoyl-[acp] + Malonyl-[acyl-carrier protein] => 3-Oxododecanoyl-[acp]. Decanoyl-[acp] + Malonyl-[acyl-carrier protein] <=> 3-Oxododecanoyl-[acp] + CO2 + Acyl-carrier protein (R04963, EC 2.3.1.179). Catalysed by 3-oxoacyl-[acyl-carrier-protein] synthase II: fabF.
18. 3-Oxododecanoyl-[acp] => (3R)-3-Hydroxydodecanoyl-[acyl-carrier protein]. (3R)-3-Hydroxydodecanoyl-[acyl-carrier protein] + NADP+ <=> 3-Oxododecanoyl-[acp] + NADPH + H+ (R04964, EC 1.1.1.100). Catalysed by 3-oxoacyl-[acyl-carrier protein] reductase: EEB18_007535.
19. (3R)-3-Hydroxydodecanoyl-[acyl-carrier protein] => trans-Dodec-2-enoyl-[acp]. (3R)-3-Hydroxydodecanoyl-[acyl-carrier protein] <=> trans-Dodec-2-enoyl-[acp] + H2O (R04965, EC 4.2.1.59). Catalysed by 3-hydroxyacyl-[acyl-carrier-protein] dehydratase: fabZ.
20. trans-Dodec-2-enoyl-[acp] => Dodecanoyl-[acyl-carrier protein]. Dodecanoyl-[acyl-carrier protein] + NAD+ <=> trans-Dodec-2-enoyl-[acp] + NADH + H+ (R04724, EC 1.3.1.9). Catalysed by enoyl-[acyl-carrier protein] reductase I: fabI. Alternatively: Dodecanoyl-[acyl-carrier protein] + NADP+ <=> trans-Dodec-2-enoyl-[acp] + NADPH + H+ (R04725, EC 1.3.1.10). Catalysed by enoyl-[acyl-carrier protein] reductase I: fabI.
21. Dodecanoyl-[acyl-carrier protein] + Malonyl-[acyl-carrier protein] => 3-Oxotetradecanoyl-[acp]. Dodecanoyl-[acyl-carrier protein] + Malonyl-[acyl-carrier protein] <=> 3-Oxotetradecanoyl-[acp] + CO2 + Acyl-carrier protein (R04726, EC 2.3.1.179). Catalysed by 3-oxoacyl-[acyl-carrier-protein] synthase II: fabF.
22. 3-Oxotetradecanoyl-[acp] => (3R)-3-Hydroxytetradecanoyl-[acyl-carrier protein]. (3R)-3-Hydroxytetradecanoyl-[acyl-carrier protein] + NADP+ <=> 3-Oxotetradecanoyl-[acp] + NADPH + H+ (R04566, EC 1.1.1.100). Catalysed by 3-oxoacyl-[acyl-carrier protein] reductase: EEB18_007535.
23. (3R)-3-Hydroxytetradecanoyl-[acyl-carrier protein] => trans-Tetradec-2-enoyl-[acp]. (3R)-3-Hydroxytetradecanoyl-[acyl-carrier protein] <=> trans-Tetradec-2-enoyl-[acp] + H2O (R04568, EC 4.2.1.59). Catalysed by 3-hydroxyacyl-[acyl-carrier-protein] dehydratase: fabZ.
24. trans-Tetradec-2-enoyl-[acp] => Tetradecanoyl-[acp]. Tetradecanoyl-[acp] + NAD+ <=> trans-Tetradec-2-enoyl-[acp] + NADH + H+ (R04966, EC 1.3.1.9). Catalysed by enoyl-[acyl-carrier protein] reductase I: fabI. Alternatively: Tetradecanoyl-[acp] + NADP+ <=> trans-Tetradec-2-enoyl-[acp] + NADPH + H+ (R04967, EC 1.3.1.10). Catalysed by enoyl-[acyl-carrier protein] reductase I: fabI.
25. Tetradecanoyl-[acp] + Malonyl-[acyl-carrier protein] => 3-Oxohexadecanoyl-[acp]. Tetradecanoyl-[acp] + Malonyl-[acyl-carrier protein] <=> 3-Oxohexadecanoyl-[acp] + CO2 + Acyl-carrier protein (R04968, EC 2.3.1.179). Catalysed by 3-oxoacyl-[acyl-carrier-protein] synthase II: fabF.
26. 3-Oxohexadecanoyl-[acp] => (3R)-3-Hydroxypalmitoyl-[acyl-carrier protein]. (3R)-3-Hydroxypalmitoyl-[acyl-carrier protein] + NADP+ <=> 3-Oxohexadecanoyl-[acp] + NADPH + H+ (R04543, EC 1.1.1.100). Catalysed by 3-oxoacyl-[acyl-carrier protein] reductase: EEB18_007535.
27. (3R)-3-Hydroxypalmitoyl-[acyl-carrier protein] => trans-Hexadec-2-enoyl-[acp]. (3R)-3-Hydroxypalmitoyl-[acyl-carrier protein] <=> trans-Hexadec-2-enoyl-[acp] + H2O (R04544, EC 4.2.1.59). Catalysed by 3-hydroxyacyl-[acyl-carrier-protein] dehydratase: fabZ.
28. trans-Hexadec-2-enoyl-[acp] => Hexadecanoyl-[acp]. Hexadecanoyl-[acp] + NAD+ <=> trans-Hexadec-2-enoyl-[acp] + NADH + H+ (R04969, EC 1.3.1.9). Catalysed by enoyl-[acyl-carrier protein] reductase I: fabI. Alternatively: Hexadecanoyl-[acp] + NADP+ <=> trans-Hexadec-2-enoyl-[acp] + NADPH + H+ (R04970, EC 1.3.1.10). Catalysed by enoyl-[acyl-carrier protein] reductase I: fabI.

Further reactions:
  Palmitoyl-CoA => trans-Hexadec-2-enoyl-CoA. Palmitoyl-CoA + FAD <=> trans-Hexadec-2-enoyl-CoA + FADH2 (R01279, EC 1.3.8.7). Catalysed by acyl-CoA dehydrogenase: EEB18_003840, EEB18_020250.
  Tetradecanoyl-CoA => trans-Tetradec-2-enoyl-CoA. Tetradecanoyl-CoA + FAD <=> trans-Tetradec-2-enoyl-CoA + FADH2 (R03990, EC 1.3.8.7). Catalysed by acyl-CoA dehydrogenase: EEB18_003840, EEB18_020250.
  Lauroyl-CoA => 2-trans-Dodecenoyl-CoA. Lauroyl-CoA + FAD <=> 2-trans-Dodecenoyl-CoA + FADH2 (R03857, EC 1.3.8.7). Catalysed by acyl-CoA dehydrogenase: EEB18_003840, EEB18_020250.
  Decanoyl-CoA => trans-Dec-2-enoyl-CoA. Decanoyl-CoA + FAD <=> trans-Dec-2-enoyl-CoA + FADH2 (R04754, EC 1.3.8.7). Catalysed by acyl-CoA dehydrogenase: EEB18_003840, EEB18_020250.
  Octanoyl-CoA => trans-Oct-2-enoyl-CoA. Octanoyl-CoA + FAD <=> trans-Oct-2-enoyl-CoA + FADH2 (R03777, EC 1.3.8.7). Catalysed by acyl-CoA dehydrogenase: EEB18_003840, EEB18_020250.
  Hexanoyl-CoA => trans-Hex-2-enoyl-CoA. Hexanoyl-CoA + FAD <=> trans-Hex-2-enoyl-CoA + FADH2 (R04751, EC 1.3.8.7). Catalysed by acyl-CoA dehydrogenase: EEB18_003840, EEB18_020250.
  Butanoyl-CoA <=> Crotonoyl-CoA. Butanoyl-CoA + FAD <=> FADH2 + Crotonoyl-CoA (R01175, EC 1.3.8.7). Catalysed by acyl-CoA dehydrogenase: EEB18_003840, EEB18_020250.
  Acetyl-CoA => Malonyl-CoA. ATP + Acetyl-CoA + HCO3- <=> ADP + Orthophosphate + Malonyl-CoA (R00742, EC 6.4.1.2). Catalysed by acetyl-CoA carboxylase, biotin carboxylase subunit: accC (EEB18_022510); acetyl-CoA carboxylase biotin carboxyl carrier protein: accB (EEB18_022505).
  Hexadecanoic acid => Palmitoyl-CoA. ATP + Hexadecanoic acid + CoA <=> AMP + Palmitoyl-CoA + Diphosphate (R01280, EC 6.2.1.3). Catalysed by long-chain-fatty-acid---CoA ligase: EEB18_013620.
  Hexadecanoyl-[acp] => 3-Oxostearoyl-[acp]. Hexadecanoyl-[acp] + Malonyl-[acyl-carrier protein] <=> 3-Oxostearoyl-[acp] + Acyl-carrier protein + CO2 (R07762, EC 2.3.1.179). Catalysed by 3-oxoacyl-[acyl-carrier-protein] synthase II: fabF.
  3-Oxostearoyl-[acp] => (3R)-3-Hydroxyoctadecanoyl-[acyl-carrier protein]. 3-Oxostearoyl-[acp] + NADPH + H+ <=> (3R)-3-Hydroxyoctadecanoyl-[acyl-carrier protein] + NADP+ (R07763, EC 1.1.1.100). Catalysed by 3-oxoacyl-[acyl-carrier protein] reductase: EEB18_007535.
  (3R)-3-Hydroxyoctadecanoyl-[acyl-carrier protein] => (2E)-Octadecenoyl-[acp]. (3R)-3-Hydroxyoctadecanoyl-[acyl-carrier protein] <=> (2E)-Octadecenoyl-[acp] + H2O (R07764, EC 2.3.1.-, 4.2.1.-). Catalysed by 3-hydroxyacyl-[acyl-carrier-protein] dehydratase: fabZ.
  (2E)-Octadecenoyl-[acp] => Octadecanoyl-[acyl-carrier protein]. (2E)-Octadecenoyl-[acp] + NADH + H+ <=> Octadecanoyl-[acyl-carrier protein] + NAD+ (R07765, EC 1.3.1.9). Catalysed by enoyl-[acyl-carrier protein] reductase I: fabI.

Modules complete in this genome:
  beta-Oxidation, acyl-CoA synthesis (M00086)
  Fatty acid biosynthesis, elongation (M00083)
  beta-Oxidation (M00087)
